One subsystem of Path2Models BMID000000140922, a genome-scale metabolic model of Thermococcus sp. (strain CGMCC 1.5172 / 4557): 25 reactions and 39 genes.
The model assigns no subsystems; reactions are grouped by the KEGG pathway of their KEGG reaction, so a group may be only a fragment of its pathway. Arrows are two-way because the pipeline did not curate directions.

reaction | equation | compartment | EC | gene rule | PMID
5-phosphoribosylamine:diphosphate phospho-alpha-D-ribosyltransferase (glutamate-amidating) | H2O + L-glutamine zwitterion + 5-phosphoribosyl diphosphate <=> diphosphate(3-) + 5-phosphonato-D-ribosylaminium(1-) + L-glutamate | intracellular | 2.4.2.14 | purF [GQS_05800] or MetaCyc_GHEX_1185_MONOMER | -
L-aspartate:L-glutamine amido-ligase (AMP-forming) | H2O + ATP + L-glutamine zwitterion + L-aspartate(1-) <=> H(+) + diphosphate(3-) + AMP + L-asparagine zwitterion + L-glutamate | intracellular | 6.3.5.4 | asnB [GQS_10135] or GQS_RS02320 [GQS_02370] or gltA [GQS_08715] or gltA [GQS_09215] or MetaCyc_GHEX_2061_MONOMER | -
L-aspartate:ammonia ligase (AMP-forming) | H(+) + diphosphate(3-) + AMP + L-asparagine zwitterion <=> NH4(+) + ATP + L-aspartate(1-) | intracellular | 6.3.1.1, 6.3.5.4 | asnB [GQS_10135] or MetaCyc_GHEX_2061_MONOMER | -
IMP:L-aspartate ligase (GDP-forming) | H(+) + IMP(2-) + L-aspartate(1-) + GTP <=> 2 H(+) + GDP(2-) + N(6)-(1,2-dicarboxylatoethyl)-AMP(4-) + phosphate | intracellular | 6.3.4.4 | GQS_RS00495 [GQS_00510] or MetaCyc_GHEX_101_MONOMER | -
N6-(1,2-dicarboxyethyl)AMP AMP-lyase (fumarate-forming) | AMP + fumarate(2-) <=> N(6)-(1,2-dicarboxylatoethyl)-AMP(4-) | intracellular | 4.3.2.2 | purB [GQS_00370] or MetaCyc_GHEX_73_MONOMER | -
carbamoyl-phosphate:L-aspartate carbamoyltransferase | H(+) + N-carbamoyl-L-aspartate(2-) + phosphate <=> carbamoyl phosphate(2-) + L-aspartate(1-) | intracellular | 2.1.3.2 | pyrI [GQS_08380] or pyrB [GQS_08385] or MetaCyc_GHEX_1702_MONOMER or MetaCyc_GHEX_1703_MONOMER | -
aspartate racemase | D-aspartate(1-) <=> L-aspartate(1-) | intracellular | 5.1.1.13 | GQS_RS00890 [GQS_00925] or GQS_RS01580 [GQS_01620] or MetaCyc_GHEX_184_MONOMER or MetaCyc_GHEX_325_MONOMER | -
L-Aspartic acid:oxygen oxidoreductase (deaminating) | H2O + dioxygen + L-aspartate(1-) <=> NH4(+) + hydrogen peroxide + oxaloacetate | intracellular | 1.4.3.15, 1.4.3.16, 1.4.3.2 | GQS_RS05865 [GQS_05840] | -
L-glutamate:NAD+ oxidoreductase (deaminating) | H2O + NAD(+) + L-glutamate <=> H(+) + NADH(2-) + NH4(+) + 2-oxoglutarate | intracellular | 1.4.1.2, 1.4.1.3, 1.4.1.4 | gdhA [GQS_04405] or GQS_RS02320 [GQS_02370] or gltA [GQS_08715] or gltA [GQS_09215] or GQS_RS09390 [GQS_09360] or MetaCyc_GHEX_895_MONOMER | -
L-Aspartate:2-oxoglutarate aminotransferase | oxaloacetate + L-glutamate <=> 2-oxoglutarate + L-aspartate(1-) | intracellular | 2.6.1.1 | GQS_RS09390 [GQS_09360] or MetaCyc_GHEX_453_MONOMER or MetaCyc_GHEX_1906_MONOMER | -
L-Glutamate:NADP+ oxidoreductase (transaminating) | H(+) + 2-oxoglutarate + L-glutamine zwitterion + NADPH <=> NADP(+) + 2 L-glutamate | intracellular | 1.4.1.13 | GQS_RS02320 [GQS_02370] or gltA [GQS_08715] or gltA [GQS_09215] or gdhA [GQS_04405] or GQS_RS09390 [GQS_09360] or asnB [GQS_10135] or MetaCyc_GHEX_475_MONOMER | -
L-glutamate:NAD+ oxidoreductase (transaminating) | H(+) + NADH(2-) + 2-oxoglutarate + L-glutamine zwitterion <=> NAD(+) + 2 L-glutamate | intracellular | 1.4.1.14 | GQS_RS02320 [GQS_02370] or gltA [GQS_08715] or gltA [GQS_09215] or gdhA [GQS_04405] or GQS_RS09390 [GQS_09360] or asnB [GQS_10135] or MetaCyc_GHEX_475_MONOMER | -
L-Glutamate:NADP+ oxidoreductase (deaminating) | H2O + NADP(+) + L-glutamate <=> H(+) + NH4(+) + 2-oxoglutarate + NADPH | intracellular | 1.4.1.13, 1.4.1.2, 1.4.1.3, 1.4.1.4 | gdhA [GQS_04405] or GQS_RS02320 [GQS_02370] or gltA [GQS_08715] or gltA [GQS_09215] or GQS_RS09390 [GQS_09360] or MetaCyc_GHEX_475_MONOMER or MetaCyc_GHEX_895_MONOMER | -
4-aminobutanoate:2-oxoglutarate aminotransferase | 4-oxobutanoate + L-glutamate <=> 4-aminobutanoate + 2-oxoglutarate | intracellular | 2.6.1.19 | GQS_RS02745 [GQS_02790] or GQS_RS07395 [GQS_07400] or MetaCyc_GHEX_560_MONOMER or MetaCyc_GHEX_1506_MONOMER | -
4-aminobutyrate transaminase (pyruvate dependent) | 4-oxobutanoate + L-alanine zwitterion <=> 4-aminobutanoate + pyruvate | intracellular | 2.6.1.-, 2.6.1.96 | GQS_RS02745 [GQS_02790] or GQS_RS07395 [GQS_07400] | -
L-Alanine:2-oxoglutarate aminotransferase | pyruvate + L-glutamate <=> 2-oxoglutarate + L-alanine zwitterion | intracellular | 2.6.1.2 | GQS_RS09390 [GQS_09360] or MetaCyc_GHEX_816_MONOMER | -
L-Glutamate:ammonia ligase (ADP-forming) | H(+) + L-glutamine zwitterion + ADP + phosphate <=> NH4(+) + ATP + L-glutamate | intracellular | 6.3.1.2 | glnA [GQS_06385] or MetaCyc_GHEX_1302_MONOMER | -
L-glutamine:D-fructose-6-phosphate isomerase (deaminating) | L-glutamine zwitterion + beta-D-fructofuranose 6-phosphate(2-) <=> 2-ammonio-2-deoxy-D-glucopyranose 6-phosphate(1-) + L-glutamate | intracellular | 2.6.1.16 | glmS [GQS_01015] or cobB [GQS_00840] or MetaCyc_GHEX_202_MONOMER | -
L-Glutamine amidohydrolase | H2O + L-glutamine zwitterion <=> NH4(+) + L-glutamate | intracellular | 1.4.1.13, 1.4.7.1, 3.5.1.2, 3.5.1.38, 4.3.3.6, 6.3.5.4, 6.3.5.5 | glnA [GQS_06385] or MetaCyc_GHEX_475_MONOMER or MetaCyc_GHEX_1190_MONOMER or MetaCyc_GHEX_2061_MONOMER | -
(S)-1-pyrroline-5-carboxylate:NAD+ oxidoreductase | 2 H2O + (S)-1-pyrroline-5-carboxylate + NAD(+) <=> H(+) + NADH(2-) + L-glutamate | intracellular | 1.5.1.-, 1.5.1.12 | - | -
hydrogen-carbonate:L-glutamine amido-ligase (ADP-forming, carbamate-phosphorylating) | H2O + 2 ATP + L-glutamine zwitterion + bicarbonate <=> 2 H(+) + carbamoyl phosphate(2-) + 2 ADP + L-glutamate + phosphate | intracellular | 6.3.5.5 | MetaCyc_GHEX_609_MONOMER | -
Carbon-dioxide:ammonia ligase (ADP-forming,carbamate-phosphorylating) | 3 H(+) + carbamoyl phosphate(2-) + 2 ADP + phosphate <=> CO(2) + NH4(+) + H2O + 2 ATP | intracellular | 6.3.4.16 | arcC [GQS_07945] | -
L-Asparagine amidohydrolase | NH4(+) + L-aspartate(1-) <=> L-asparagine zwitterion + H2O | intracellular | 3.5.1.1, 3.5.1.38, 3.5.5.4 | asnB [GQS_10135] or MetaCyc_GHEX_1753_MONOMER | -
L-Citrulline:L-aspartate ligase (AMP-forming) | H(+) + diphosphate(3-) + AMP + (N(omega)-L-arginino)succinate(1-) <=> L-citrulline zwitterion + ATP + L-aspartate(1-) | intracellular | 6.3.4.5 | - | -
2-(Nomega-L-arginino)succinate arginine-lyase (fumarate-forming) | L-argininium(1+) + fumarate(2-) <=> (N(omega)-L-arginino)succinate(1-) | intracellular | 4.3.2.1 | MetaCyc_GHEX_73_MONOMER | -

Genes: purF, MetaCyc_GHEX_1185_MONOMER, purB, MetaCyc_GHEX_73_MONOMER, GQS_RS00495, MetaCyc_GHEX_101_MONOMER, pyrI, pyrB, MetaCyc_GHEX_1702_MONOMER, MetaCyc_GHEX_1703_MONOMER, asnB, GQS_RS02320, gltA, MetaCyc_GHEX_2061_MONOMER, GQS_RS00890, GQS_RS01580, MetaCyc_GHEX_184_MONOMER, MetaCyc_GHEX_325_MONOMER, GQS_RS05865, GQS_RS09390, MetaCyc_GHEX_453_MONOMER, MetaCyc_GHEX_1906_MONOMER, gdhA, MetaCyc_GHEX_475_MONOMER, MetaCyc_GHEX_895_MONOMER, GQS_RS02745, GQS_RS07395, MetaCyc_GHEX_560_MONOMER, MetaCyc_GHEX_1506_MONOMER, glnA, MetaCyc_GHEX_1302_MONOMER, glmS, cobB, MetaCyc_GHEX_202_MONOMER, MetaCyc_GHEX_1190_MONOMER, MetaCyc_GHEX_1753_MONOMER, arcC, MetaCyc_GHEX_816_MONOMER, MetaCyc_GHEX_609_MONOMER

Subsystem: Alanine, aspartate and glutamate metabolism